iCHO3K_cho_generic (LewisLabUCSD/iCHO3K): ALANINE AND ASPARTATE METABOLISM
Organism: an organism or community that the file does not name
21 reactions and 20 genes.

reaction | equation | compartment | EC | gene rule | PMID
AGTim: alanine-glyoxylate transaminase (irreversible), mitochondrial | l-alanine + glyoxylate -> glycine + pyruvate | mitochondrion | 2.6.1.44 | 100759906 | -
AGTix: alanine-glyoxylate transaminase (irreversible), (peroxisomal) | l-alanine + glyoxylate -> glycine + pyruvate | peroxisome | 2.6.1.44 | 100771278 | -
ASNNm: L-asparaginase (mitochondrial) | l-asparagine + h2o -> l-aspartate(1-) + ammonium | mitochondrion | 3.5.1.1, 3.5.1.38, 3.5.5.4 | 100754434 | -
ASPNATm: aspartate N-acetyltransferase, mitochondrial | l-aspartate(1-) + acetyl-coa -> n-acetyl-l-aspartate + CoA + H+ | mitochondrion | 2.3.1.17 | 100769399 | -
ASPTAm: aspartate transaminase | l-aspartate(1-) + 2-oxoglutarate <-> l-glutamate(1-) + oxaloacetate | mitochondrion | 2.6.1.1 | 100762838 | -
DASPO1p: D-aspartate oxidase, peroxisomal | d-aspartate(1-) + h2o + o2 -> hydrogen peroxide + ammonium + oxaloacetate | peroxisome | 1.4.3.1, 1.4.3.15 | 100773572 | -
NACASPAH: N-Acetyl-L-aspartate amidohydrolase | h2o + n-acetyl-l-aspartate -> l-aspartate(1-) + acetate | cytosol | 3.5.1.14, 3.5.1.15 | 100763612 or 100767695 | -
RE2642C: RE2642 | h2o + n-acetyl-l-alanine <-> acetate + l-alanine | cytosol | 3.5.1.14 | - | -
RE1473C: RE1473 | l-alanine + reduced glutathione <-> gama-l-glutamyl-l-alanine + cys gly c5h10n2o3s | cytosol | - | - | -
ALAR: alanine racemase | l-alanine <-> d-alanine | cytosol | 5.1.1.1 | 100770225 | -
ARGSS: argininosuccinate synthase | l-aspartate(1-) + atp c10h12n5o13p3 + l-citrulline -> n(omega)-(l-arginino)succinate + amp c10h12n5o7p + H+ + diphosphate | cytosol | 6.3.4.5 | 100762274 | -
ARGSL: argininosuccinate lyase | n(omega)-(l-arginino)succinate <-> l-argininium(1+) + fumarate | cytosol | 4.3.2.1 | 100756687 | -
ASNS1: asparagine synthase (glutamine-hydrolysing) | l-aspartate(1-) + atp c10h12n5o13p3 + h2o + l-glutamine -> amp c10h12n5o7p + H+ + diphosphate + l-asparagine + l-glutamate(1-) | cytosol | 6.3.5.4 | 100760225 | -
ASNN: L-asparaginase | l-asparagine + h2o -> l-aspartate(1-) + ammonium | cytosol | 3.5.1.1, 3.5.1.38, 3.5.5.4 | 100754434 | -
ASPO2: L-aspartate oxidase | l-aspartate(1-) + NAD+ <-> H+ + NADH + iminoaspartate | cytosol | 1.4.1.21 | 100755598 | -
ASPOX: L-Aspartate oxidase | l-aspartate(1-) + h2o + o2 -> ammonium + hydrogen peroxide + oxaloacetate | cytosol | - | 100753207 or 100773063 | -
ASPTA: aspartate transaminase | l-aspartate(1-) + 2-oxoglutarate <-> l-glutamate(1-) + oxaloacetate | cytosol | 2.6.1.1 | 100762297 or 100750547 | -
ASPDH: Aspartate dehydrogenase | l-aspartate(1-) + h2o + NADP+ -> H+ + ammonium + oxaloacetate + NADPH | cytosol | - | 100755598 | -
RE2031M: RE2031 | l-alanine + acetyl-coa <-> CoA + H+ + n-acetyl-l-alanine | mitochondrion | - | 100752620 | -
r0085: 2-Oxoglutaramate amidohydrolase | h2o + 2-oxoglutaramate -> ammonium + 2-oxoglutarate | cytosol | 3.5.1.111, 3.5.1.3 | 100756446 | -
GAUGE-R00270 | ammonium [cytosol] + 2-oxoglutarate [cytosol] <-> h2o [endoplasmic reticulum] + 4-oxoglutaramate [cytosol] | several | - | 100754678 or 100756446 | -

Genes: 100759906, 100771278, 100756687, 100762274, 100754434, 100760225, 100769399, 100755598, 100753207, 100773063, 100762297, 100750547, 100762838, 100773572, 100754678, 100756446, 100763612, 100767695, 100752620, 100770225